Escherichia coli str. K-12 substr. MG1655 (CorbanSwain/20.420-PS7): Anaplerotic Reactions
Organism: Escherichia coli
6 reactions and 7 genes.
The model file names no subsystems; reactions are grouped by the subsystem or pathway that their identifiers have in BiGG, VMH, KEGG or MetaCyc, so a group may be only a fragment of its pathway.

reaction | equation | compartment | EC | gene rule | PMID
Isocitrate lyase | Isocitrate -> Glyoxylate + Succinate | cytosol | 4.1.3.1 | aceA | -
Malate synthase | Acetyl-CoA + Glyoxylate + H2O -> CoA + H+ + L-Malate | cytosol | 2.3.3.9 | aceB or glcB | -
Malic enzyme (NAD) | L-Malate + NAD+ -> CO2 + NADH + Pyruvate | cytosol | 1.1.1.38, 1.1.1.39 | maeA | -
Malic enzyme (NADP) | L-Malate + NADP+ -> CO2 + NADPH + Pyruvate | cytosol | 1.1.1.40 | maeB | -
Phosphoenolpyruvate carboxylase | CO2 + H2O + Phosphoenolpyruvate -> H+ + Oxaloacetate + Phosphate | cytosol | 4.1.1.31 | ppc | -
Phosphoenolpyruvate carboxykinase | ATP + Oxaloacetate -> ADP + CO2 + Phosphoenolpyruvate | cytosol | 4.1.1.49 | pck | -